One subsystem of Lactobacillus amylophilus DSM 20533 = JCM 1125 (Tjmoutinho/Lactobacillus), a genome-scale metabolic model of Amylolactobacillus amylophilus DSM 20533 = JCM 1125: 9 reactions and 8 genes.
The model file names no subsystems; reactions are grouped by the subsystem or pathway that their identifiers have in BiGG, VMH, KEGG or MetaCyc, so a group may be only a fragment of its pathway.

reaction | equation | compartment | EC | gene rule | PMID
sn-Glycero-3-phosphocholine glycerophosphohydrolase | H2O + Glycerophosphocholine => H+ + Glycerol-3-phosphate + Choline | cytosol | 3.1.4.2, 3.1.4.46 | 1423721_._3_._peg_._858 | -
sn-Glycerol-3-phosphate:oxygen 2-oxidoreductase | O2 + Glycerol-3-phosphate => H2O2 + Glycerone-phosphate | cytosol | 1.1.3.21 | 1423721_._3_._peg_._1133 | -
sn-Glycerol-3-phosphate:NADP+ 2-oxidoreductase | NADP + Glycerol-3-phosphate <=> NADPH + H+ + Glycerone-phosphate | cytosol | 1.1.1.94 | 1423721_._3_._peg_._1270 or 1423721_._3_._peg_._1270 | -
sn-Glycerol-3-phosphate:NAD+ 2-oxidoreductase | NAD + Glycerol-3-phosphate <=> NADH + H+ + Glycerone-phosphate | cytosol | 1.1.1.8, 1.1.1.94 | 1423721_._3_._peg_._1270 or 1423721_._3_._peg_._1270 | -
sn-Glycero-3-phosphoethanolamine glycerophosphohydrolase | H2O + Glycerophosphoethanolamine <=> H+ + Glycerol-3-phosphate + Aminoethanol | cytosol | 3.1.4.2, 3.1.4.46 | 1423721_._3_._peg_._858 | -
CTP:sn-glycerol-3-phosphate cytidylyltransferase | CTP + Glycerol-3-phosphate <=> PPi + CDPglycerol | cytosol | 2.7.7.39 | 1423721_._3_._peg_._2030 | -
ethanolamine ammonia-lyase (acetaldehyde-forming) | Aminoethanol <=> NH3 + Acetaldehyde | cytosol | 4.3.1.7 | 1423721_._3_._peg_._1690 | -
ATP:choline phosphotransferase | ATP + Choline <=> ADP + H+ + Phosphocholine | cytosol | 2.7.1.32 | 1423721_._3_._peg_._294 | -
CTP:ethanolamine-phosphate cytidylyltransferase | CTP + Phosphoethanolamine <=> PPi + CDPethanolamine | cytosol | 2.7.7.14 | 1423721_._3_._peg_._1611 or 1423721_._3_._peg_._1612 | -

Genes: 1423721_._3_._peg_._1690, 1423721_._3_._peg_._1133, 1423721_._3_._peg_._1270, 1423721_._3_._peg_._858, 1423721_._3_._peg_._1611, 1423721_._3_._peg_._1612, 1423721_._3_._peg_._294, 1423721_._3_._peg_._2030

Subsystem: Glycerophospholipid metabolism